376_genome (pavan-kumar-s/community_modelling): acetate conversion to acetyl-CoA
Organism: an organism or community that the file does not name
3 reactions and 1 gene.

- ATP + CoA + Acetate → H+ + AMP + PPi + Acetyl-CoA in the cytosol. Acetate:CoA ligase (AMP-forming) (EC 6.2.1.1), encoded by NODE_1_1342988_1341354. KEGG R00235; MetaNetX MNXR95413.
- ATP + Acetate → PPi + Acetyl adenylate in the cytosol. ATP:acetate adenylyltransferase (EC 6.2.1.1), encoded by NODE_1_1342988_1341354. KEGG R00316; MetaNetX MNXR105307.
- CoA + Acetyl adenylate → H+ + AMP + Acetyl-CoA in the cytosol. acetyl adenylate:CoA acetyltransferase (EC 6.2.1.1), encoded by NODE_1_1342988_1341354. KEGG R00236; MetaNetX MNXR105304.